blankName (saracardoso/Metabolic_Models): Transport reactions (part 19 of 21)
Organism: Homo sapiens
4034 reactions and 586 genes.

3571. MAR05008
   deoxyuridine [cytosol] <-> deoxyuridine [extracellular]
   Genes: SLC29A1 or SLC29A2
   Evidence: PMID 12838422, 12006583, 14747464, 16595656, 17187757, 17279066, 7479738

3572. MAR06352
   deoxyuridine [extracellular] + Na+ [extracellular] -> deoxyuridine [cytosol] + Na+ [cytosol]
   Genes: SLC28A2 or SLC28A1 or SLC28A3
   Evidence: PMID 12856181, 10772724 Closed in the default model.

3573. MAR08868
   deoxyuridine [cytosol] -> deoxyuridine [nucleus] Closed in the default model.

3574. MAR06362
   deoxyuridine [extracellular] + 2 Na+ [extracellular] -> deoxyuridine [cytosol] + 2 Na+ [cytosol]
   Genes: SLC28A3
   Evidence: PMID 12856181 Closed in the default model.

3575. MAR05013
   spermine [cytosol] -> spermine [extracellular]
   Genes: SLC22A1
   Evidence: PMID 1526979 Closed in the default model.

3576. Spermine Transport via Proton Antiport
   H+ [cytosol] + spermine [extracellular] <-> H+ [extracellular] + spermine [cytosol]
   Evidence: PMID 21749716

3577. MAR05021
   ascorbate [extracellular] + Na+ [extracellular] -> ascorbate [cytosol] + Na+ [cytosol]
   Genes: SLC23A2 or SLC23A1
   Evidence: PMID 14977409 Closed in the default model.

3578. MAR08618
   ascorbate [cytosol] -> ascorbate [extracellular] Closed in the default model.

3579. MAR06275
   ascorbate [extracellular] + 2 Na+ [extracellular] -> ascorbate [cytosol] + 2 Na+ [cytosol]
   Genes: SLC23A2 or SLC23A1
   Evidence: PMID 12845532 Closed in the default model.

3580. Transport of L-Ascorbate by Svct1 Or Svct2 Transporter
   ascorbate [extracellular] + ATP [cytosol] + H2O [cytosol] + 2 Na+ [extracellular] -> ADP [cytosol] + ascorbate [cytosol] + H+ [cytosol] + 2 Na+ [cytosol] + Pi [cytosol]
   Genes: SLC23A2 or SLC23A1
   Evidence: PMID 18094143, 11396616, 17222174 Closed in the default model.

3581. MAR05035
   uridine [cytosol] -> uridine [extracellular]
   Genes: SLC29A1 or SLC29A2
   Evidence: PMID 12838422, 12006583, 14747464, 16595656, 17187757, 17279066, 7479738 Closed in the default model.

3582. MAR06351
   Na+ [extracellular] + uridine [extracellular] -> Na+ [cytosol] + uridine [cytosol]
   Genes: SLC28A2 or SLC28A1
   Evidence: PMID 12856181, 10772724 Closed in the default model.

3583. MAR07719
   uridine [cytosol] -> uridine [mitochondria]
   Genes: SLC29A1 Closed in the default model.

3584. MAR08862
   uridine [cytosol] -> uridine [nucleus] Closed in the default model.

3585. MAR07718
   uridine [cytosol] -> uridine [lysosome]
   Genes: SLC29A3 Closed in the default model.

3586. MAR06358
   2 Na+ [extracellular] + uridine [extracellular] -> 2 Na+ [cytosol] + uridine [cytosol]
   Genes: SLC28A3
   Evidence: PMID 12856181 Closed in the default model.

3587. Uridine Transport in via Proton Symport Reversible
   H+ [extracellular] + uridine [extracellular] -> H+ [cytosol] + uridine [cytosol]
   Genes: SLC28A3 Closed in the default model.

3588. MAR05039
   deoxyadenosine [extracellular] + Na+ [extracellular] -> deoxyadenosine [cytosol] + Na+ [cytosol]
   Genes: SLC28A1
   Evidence: PMID 12856181, 10772724 Closed in the default model.

3589. MAR06367
   deoxyadenosine [cytosol] -> deoxyadenosine [extracellular]
   Genes: SLC29A1 or SLC29A2
   Evidence: PMID 12838422, 12006583, 14747464, 16595656, 17187757, 17279066, 7479738 Closed in the default model.

3590. MAR06363
   deoxyadenosine [extracellular] + 2 Na+ [extracellular] -> deoxyadenosine [cytosol] + 2 Na+ [cytosol]
   Genes: SLC28A3
   Evidence: PMID 12856181 Closed in the default model.

3591. MAR05040
   deoxycytidine [extracellular] + Na+ [extracellular] -> deoxycytidine [cytosol] + Na+ [cytosol]
   Genes: SLC28A1
   Evidence: PMID 12856181, 10772724 Closed in the default model.

3592. MAR06368
   deoxycytidine [cytosol] <-> deoxycytidine [extracellular]
   Genes: SLC29A1 or SLC29A2
   Evidence: PMID 12838422, 12006583, 14747464, 16595656, 17187757, 17279066, 7479738

3593. MAR06364
   deoxycytidine [extracellular] + 2 Na+ [extracellular] -> deoxycytidine [cytosol] + 2 Na+ [cytosol]
   Genes: SLC28A3
   Evidence: PMID 12856181 Closed in the default model.

3594. MAR08475
   deoxycytidine [cytosol] -> deoxycytidine [mitochondria]
   Genes: SLC29A1 or SLC29A2
   Evidence: PMID 12838422, 12006583, 14747464, 16595656, 17187757, 17279066, 7479738 Closed in the default model.

3595. MAR08476
   deoxycytidine [cytosol] <-> deoxycytidine [nucleus]
   Genes: SLC29A1 or SLC29A2
   Evidence: PMID 12838422, 12006583, 14747464, 16595656, 17187757, 17279066, 7479738

3596. MAR05041
   deoxyguanosine [extracellular] + Na+ [extracellular] -> deoxyguanosine [cytosol] + Na+ [cytosol]
   Genes: SLC28A2
   Evidence: PMID 12856181, 10772724 Closed in the default model.

3597. MAR06366
   deoxyguanosine [cytosol] <-> deoxyguanosine [extracellular]
   Genes: SLC29A1 or SLC29A2
   Evidence: PMID 12838422, 12006583, 14747464, 16595656, 17187757, 17279066, 7479738

3598. MAR06359
   deoxyguanosine [extracellular] + 2 Na+ [extracellular] -> deoxyguanosine [cytosol] + 2 Na+ [cytosol]
   Genes: SLC28A3
   Evidence: PMID 12856181 Closed in the default model.

3599. MAR04997
   deoxyguanosine [cytosol] -> deoxyguanosine [mitochondria]
   Genes: SLC29A1 or SLC29A2
   Evidence: PMID 12006583, 16595656, 17187757, 3566277

3600. MAR05444
   ATP [cytosol] + H2O [cytosol] + S-glutathionyl-2-4-dinitrobenzene [cytosol] -> ADP [cytosol] + H+ [cytosol] + Pi [cytosol] + S-glutathionyl-2-4-dinitrobenzene [extracellular]
   Genes: ABCC5 Closed in the default model.

3601. MAR05445
   ATP [cytosol] + H2O [cytosol] + S-glutathionyl-ethacrynic acid [cytosol] -> ADP [cytosol] + H+ [cytosol] + Pi [cytosol] + S-glutathionyl-ethacrynic acid [extracellular]
   Genes: ABCC5 Closed in the default model.

3602. MAR05987
   Fe2+ [extracellular] + H+ [extracellular] -> Fe2+ [cytosol] + H+ [cytosol]
   Genes: SLC11A1 or SLC11A2 or SLC40A1
   Evidence: PMID 14530970

3603. MAR09197
   Fe2+ [cytosol] -> Fe2+ [extracellular]
   Genes: SLC40A1 Closed in the default model.

3604. MAR05420
   Fe2+ [cytosol] -> Fe2+ [mitochondria]
   Genes: SLC25A37 or SLC25A28

3605. Transport of Iron (Fe2+), Mitochondrial
   Fe2+ [cytosol] + H+ [inner mitochondria] -> Fe2+ [mitochondria] + H+ [mitochondria]
   Evidence: PMID 10383398, 12755454 Closed in the default model.

3606. MAR05989
   H+ [extracellular] + zinc [extracellular] -> H+ [cytosol] + zinc [cytosol]
   Genes: SLC7A6 or SLC39A14 or SLC11A2 or SLC39A8 or SLC39A5 or SLC39A6 or SLC39A3 or SLC39A1 or SLC39A4 or SLC39A2 or SLC39A10
   Evidence: PMID 14530970 Closed in the default model.

3607. MAR06370
   zinc [cytosol] -> zinc [extracellular]
   Genes: SLC30A1
   Evidence: PMID 12748859 Closed in the default model.

3608. MAR06059
   H+ [extracellular] + thiamin [extracellular] -> H+ [cytosol] + thiamin [cytosol]
   Genes: SLC19A2 or SLC19A3
   Evidence: PMID 14770311 Closed in the default model.

3609. Transport of Thiamine
   ATP [cytosol] + H2O [cytosol] + thiamin [cytosol] -> ADP [cytosol] + H+ [cytosol] + Pi [cytosol] + thiamin [extracellular]
   Evidence: PMID 10964259, 8254515 Closed in the default model.

3610. Thiamine Transprot (Passive - Red Blood Cell)
   thiamin [extracellular] -> thiamin [cytosol]
   Evidence: PMID 21749716 Closed in the default model.

3611. Thiamine Transport in via Proton Antiport
   H+ [cytosol] + thiamin [extracellular] <-> H+ [extracellular] + thiamin [cytosol]
   Genes: SLC19A2 or SLC19A3

3612. MAR06110
   bilirubin [extracellular] + HCO3- [cytosol] + S-glutathionyl-ethacrynic acid [cytosol] -> bilirubin [cytosol] + HCO3- [extracellular] + S-glutathionyl-ethacrynic acid [extracellular]
   Genes: SLCO1A2 and SLCO1B3
   Evidence: PMID 14579113, 11076396 Closed in the default model.

3613. MAR06185
   HCO3- [cytosol] + prostaglandin D2 [extracellular] + S-glutathionyl-2-4-dinitrobenzene [cytosol] -> HCO3- [extracellular] + prostaglandin D2 [cytosol] + S-glutathionyl-2-4-dinitrobenzene [extracellular]
   Genes: SLCO1B1
   Evidence: PMID 14579113, 11076396 Closed in the default model.

3614. MAR06186
   HCO3- [cytosol] + prostaglandin D2 [extracellular] + S-glutathionyl-ethacrynic acid [cytosol] -> HCO3- [extracellular] + prostaglandin D2 [cytosol] + S-glutathionyl-ethacrynic acid [extracellular]
   Genes: SLCO1B1
   Evidence: PMID 14579113, 11076396 Closed in the default model.

3615. MAR06200
   HCO3- [cytosol] + prostaglandin F2alpha [extracellular] + S-glutathionyl-2-4-dinitrobenzene [cytosol] -> HCO3- [extracellular] + prostaglandin F2alpha [cytosol] + S-glutathionyl-2-4-dinitrobenzene [extracellular]
   Genes: SLCO1B1
   Evidence: PMID 14579113, 11076396 Closed in the default model.

3616. MAR06201
   HCO3- [cytosol] + prostaglandin F2alpha [extracellular] + S-glutathionyl-ethacrynic acid [cytosol] -> HCO3- [extracellular] + prostaglandin F2alpha [cytosol] + S-glutathionyl-ethacrynic acid [extracellular]
   Genes: SLCO1B1
   Evidence: PMID 14579113, 11076396 Closed in the default model.

3617. MAR06354
   deoxyinosine [extracellular] + Na+ [extracellular] -> deoxyinosine [cytosol] + Na+ [cytosol]
   Genes: SLC28A2 or SLC28A3
   Evidence: PMID 12856181, 10772724 Closed in the default model.

3618. MAR06369
   deoxyinosine [cytosol] -> deoxyinosine [extracellular]
   Genes: SLC29A1 or SLC29A2
   Evidence: PMID 12838422, 12006583, 14747464, 16595656, 17187757, 17279066, 7479738 Closed in the default model.

3619. MAR06365
   deoxyinosine [extracellular] + 2 Na+ [extracellular] -> deoxyinosine [cytosol] + 2 Na+ [cytosol]
   Genes: SLC28A3
   Evidence: PMID 12856181

3620. MAR06991
   nitrite [cytosol] -> nitrite [extracellular] Closed in the default model.

3621. Nitrite Dioxide Transport, Assumed Diffusion
   H+ [extracellular] + nitrite [extracellular] <-> H+ [cytosol] + nitrite [cytosol]

3622. MAR07629, EC 3.6.3.8
   ATP [cytosol] + 2 Ca2+ [cytosol] + H2O [cytosol] -> ADP [cytosol] + 2 Ca2+ [extracellular] + H+ [cytosol] + Pi [cytosol]
   Genes: ATP2C1 or ATP2B4 or ATP2C2 or ATP2B3 or ATP2B1 or ATP2A3 or ATP2B2 or ATP2A2 or ATP2A1 Closed in the default model.

3623. Na+/Ca2+-NH4+ Antiport
   Ca2+ [extracellular] + 4 Na+ [cytosol] + NH4+ [extracellular] -> Ca2+ [cytosol] + 4 Na+ [extracellular] + NH4+ [cytosol]
   Genes: SLC24A1 or SLC24A2
   Evidence: PMID 10484410, 10662833, 11294880, 12379639, 14770312, 9478004 Closed in the default model.

3624. MAR07630
   Ca2+ [cytosol] + 3 Na+ [extracellular] -> Ca2+ [extracellular] + 3 Na+ [cytosol]
   Genes: SLC8A3 or SLC8A2 or SLC8A1 Closed in the default model.

3625. Transport of Homocarnosine
   Ca2+ [cytosol] + H+ [extracellular] + homocarnosine [cytosol] <-> Ca2+ [extracellular] + H+ [cytosol] + homocarnosine [extracellular]
   Evidence: PMID 24514908

3626. Calcium (Ca+2) Transport via Diffusion (Extracellular to Cytosol)
   Ca2+ [extracellular] <-> Ca2+ [cytosol]
   Evidence: PMID 21749716

3627. MAR07631
   Ca2+ [cytosol] + K+ [cytosol] + 4 Na+ [extracellular] -> Ca2+ [extracellular] + K+ [extracellular] + 4 Na+ [cytosol]
   Genes: SLC24A1 or SLC24A4 or SLC24A2 or SLC24A3 or SLC24A5 Closed in the default model.

3628. MAR07632
   Ca2+ [cytosol] + 4 Na+ [extracellular] + NH3 [cytosol] -> Ca2+ [extracellular] + 4 Na+ [cytosol] + NH3 [extracellular]
   Genes: SLC24A1 or SLC24A2 Closed in the default model.

3629. Ca ATPase, EC 3.6.3.6
   ATP [cytosol] + Ca2+ [cytosol] + H2O [cytosol] -> ADP [cytosol] + Ca2+ [extracellular] + H+ [extracellular] + Pi [cytosol]
   Genes: ATP2B4 or ATP2B3 or ATP2B1 or ATP2B2
   Evidence: PMID 7876199, 8396145 Closed in the default model.

3630. MAR07639
   D-aspartate [extracellular] + H+ [extracellular] + K+ [cytosol] + 3 Na+ [extracellular] -> D-aspartate [cytosol] + H+ [cytosol] + K+ [extracellular] + 3 Na+ [cytosol]
   Genes: SLC1A3 or SLC1A6 or SLC1A1 or SLC1A2 or SLC1A7 Closed in the default model.

3631. MAR07640
   D-aspartate [cytosol] <-> D-aspartate [peroxisome]

3632. D-Aspartate Transport, Extracellular
   D-aspartate [cytosol] <-> D-aspartate [extracellular]

3633. MAR07650
   ATP [cytosol] + estradiol-17beta 3-glucuronide [cytosol] + H2O [cytosol] -> ADP [cytosol] + estradiol-17beta 3-glucuronide [extracellular] + H+ [cytosol] + Pi [cytosol]
   Genes: ABCC4

3634. MAR07651
   estradiol-17beta 3-glucuronide [extracellular] + HCO3- [cytosol] -> estradiol-17beta 3-glucuronide [cytosol] + HCO3- [extracellular]
   Genes: SLCO1A2 or SLCO4A1 or SLCO1B3 or SLCO1B1 or SLCO1C1 Closed in the default model.

3635. MAR07649
   estradiol-17beta 3-glucuronide [cytosol] <-> estradiol-17beta 3-glucuronide [endoplasmic reticulum]
   Genes: SLCO1A2 or SLCO4A1 or SLCO1B3 or SLCO1B1 or SLCO1C1

3636. 17Beta-Estradiol 3-Glucosiduronic Acid Transport by ABCa8
   ATP [cytosol] + estradiol-17beta 3-glucuronide [extracellular] + H2O [cytosol] -> ADP [cytosol] + estradiol-17beta 3-glucuronide [cytosol] + H+ [cytosol] + Pi [cytosol]
   Genes: ABCA8 Closed in the default model.

3637. MAR07666
   biotin [extracellular] + H+ [extracellular] -> biotin [cytosol] + H+ [cytosol]
   Genes: SLC16A1

3638. MAR07665
   biotin [cytosol] <-> biotin [nucleus]

3639. Release of Biotin Across the Basolatral Membrane
   biotin [cytosol] -> biotin [extracellular]
   Evidence: PMID 1953660, 21749321

3640. MAR07667
   ATP [cytosol] + biotin [extracellular] + H2O [cytosol] + 2 Na+ [extracellular] -> ADP [cytosol] + biotin [cytosol] + H+ [cytosol] + 2 Na+ [cytosol] + Pi [cytosol]
   Genes: SLC5A6

3641. MAR09609
   biotin [extracellular] + 2 Na+ [extracellular] -> biotin [cytosol] + 2 Na+ [cytosol]
   Genes: SLC5A6

3642. Biotin Transport via Sodium Symport
   ATP [cytosol] + biotin [extracellular] + H2O [cytosol] + Na+ [extracellular] -> ADP [cytosol] + biotin [cytosol] + H+ [cytosol] + Na+ [cytosol] + Pi [cytosol]
   Genes: SLC5A6
   Evidence: PMID 10329687, 10334869, 12646417, 15561972, 9516450

3643. Biotin Uptake (Antiport)
   biotin [extracellular] + H+ [cytosol] -> biotin [cytosol] + H+ [extracellular]
   Genes: SLC19A3
   Evidence: PMID 14770311, 15623830 Closed in the default model.

3644. MAR08015
   vitamin D3 [cytosol] -> vitamin D3 [extracellular]

3645. MAR08076
   2 HCO3- [cytosol] + Na+ [cytosol] -> 2 HCO3- [extracellular] + Na+ [extracellular]
   Genes: SLC4A7 or SLC4A4 or SLC4A9 or SLC4A5 Closed in the default model.

3646. MAR08077
   3 HCO3- [cytosol] + Na+ [cytosol] -> 3 HCO3- [extracellular] + Na+ [extracellular]
   Genes: SLC4A7 or SLC4A4 or SLC4A9 or SLC4A5 Closed in the default model.

3647. MAR08364
   acetone [extracellular] + H+ [extracellular] -> acetone [cytosol] + H+ [cytosol]
   Genes: SLC16A7 or SLC16A3 or SLC16A1

3648. MAR08365
   acetone [cytosol] + H+ [inner mitochondria] -> acetone [mitochondria] + H+ [mitochondria]
   Genes: SLC16A1

3649. Free Diffusion
   acetone [mitochondria] -> acetone [extracellular]
   Evidence: PMID 4358819

3650. MAR08635
   bilirubin [extracellular] + HCO3- [cytosol] -> bilirubin [cytosol] + HCO3- [extracellular]
   Genes: SLCO1B1 Closed in the default model.

3651. MAR08922
   2 ATP [cytosol] + 2 H2O [cytosol] + 3 L-metanephrine [cytosol] -> 2 ADP [cytosol] + 2 H+ [cytosol] + 3 L-metanephrine [extracellular] + 2 Pi [cytosol]

3652. Transport of Metanephrine
   L-metanephrine [extracellular] -> L-metanephrine [cytosol]
   Evidence: PMID 24870542 Closed in the default model.

3653. Metanephrine Secretion via Secretory Vesicle (ATP Driven), EC 1.1.1.37
   ATP [cytosol] + H2O [cytosol] + L-metanephrine [cytosol] -> ADP [cytosol] + H+ [cytosol] + L-metanephrine [extracellular] + Pi [cytosol] Closed in the default model.

3654. MAR08923
   ATP [cytosol] + H2O [cytosol] + phylloquinone [extracellular] -> ADP [cytosol] + H+ [cytosol] + phylloquinone [cytosol] + Pi [cytosol] Closed in the default model.

3655. Transport of Vitamin K into Lymph
   phylloquinone [cytosol] -> phylloquinone [extracellular]
   Evidence: PMID 18841274 Closed in the default model.

3656. MAR08929
   D-proline [extracellular] + H+ [extracellular] -> D-proline [cytosol] + H+ [cytosol]
   Genes: SLC36A1

3657. D-Proline Transport, Extracellular
   D-proline [cytosol] <-> D-proline [extracellular]

3658. MAR08932
   HCO3- [cytosol] + prostaglandin D2 [extracellular] -> HCO3- [extracellular] + prostaglandin D2 [cytosol]
   Genes: SLCO2A1 Closed in the default model.

3659. MAR09178
   etiocholanolone [cytosol] <-> etiocholanolone [extracellular]

3660. MAR09180
   D-ornithine [cytosol] -> D-ornithine [extracellular] Closed in the default model.

3661. Transport of Ornithine, Extracellular Space
   D-ornithine [cytosol] + H+ [extracellular] <-> D-ornithine [extracellular] + H+ [cytosol]
   Evidence: PMID 12807890

3662. MAR09195
   creatinine [cytosol] <-> creatinine [extracellular]
   Genes: SLC22A2

3663. MAR09619
   creatinine [extracellular] + H+ [extracellular] -> creatinine [cytosol] + H+ [cytosol]
   Genes: SLC47A1 or SLC47A2 Closed in the default model.

3664. MAR09649
   coproporphyrin I [cytosol] <-> coproporphyrin I [extracellular]

3665. Transport by OATP1B Carriers into Extracellular Space
   coproporphyrin I [extracellular] + HCO3- [cytosol] -> coproporphyrin I [cytosol] + HCO3- [extracellular]
   Genes: SLCO1B3 or SLCO1B1
   Evidence: PMID 26383540 Closed in the default model.

3666. Transport by Atb Binding Cassette Transporter ABCc2 into Extracellular Space, EC 3.6.3.44
   ATP [cytosol] + coproporphyrin I [cytosol] + H2O [cytosol] -> ADP [cytosol] + coproporphyrin I [extracellular] + H+ [cytosol] + Pi [cytosol]
   Genes: ABCC2
   Evidence: PMID 19656454 Closed in the default model.

3667. MAR09650
   coproporphyrin III [cytosol] <-> coproporphyrin III [extracellular]

3668. Transport by OATP1B Carriers into Extracellular Space, EC 3.6.3.44
   coproporphyrin III [extracellular] + HCO3- [cytosol] -> coproporphyrin III [cytosol] + HCO3- [extracellular]
   Genes: SLCO1B3 or SLCO1B1 or SLCO2B1
   Evidence: PMID 26383540 Closed in the default model.

3669. Transport by Atb Binding Cassette Transporter ABCc2 into Extracellular Space
   ATP [cytosol] + coproporphyrin III [cytosol] + H2O [cytosol] -> ADP [cytosol] + coproporphyrin III [extracellular] + H+ [cytosol] + Pi [cytosol]
   Genes: ABCC2 or ABCB6
   Evidence: PMID 19656454, 25573285 Closed in the default model.

3670. MAR02116
   vitamin D3 [cytosol] + H+ [inner mitochondria] -> H+ [mitochondria] + vitamin D3 [mitochondria]
   Genes: FOSL1

3671. Vitamin D3 Transport from Mitochondria
   vitamin D3 [mitochondria] -> vitamin D3 [cytosol]

3672. Vitamin D3 Transport in Mitochondria
   vitamin D3 [cytosol] -> vitamin D3 [mitochondria] Closed in the default model.

3673. MAR02127
   calcitriol [cytosol] <-> calcitriol [mitochondria]

3674. MAR02141, EC 1.14.13.126
   calcitriol + H+ + NADPH + O2 -> calcitetrol + H2O + NADP+  (mitochondria)
   Genes: CYP24A1

3675. MAR04743
   5-aminolevulinate [cytosol] <-> 5-aminolevulinate [mitochondria]

3676. MAR06332
   ATP [mitochondria] + dADP [cytosol] -> ATP [cytosol] + dADP [mitochondria]
   Genes: SLC25A19
   Evidence: PMID 14598172

3677. MAR07804
   dADP [mitochondria] + dCDP [cytosol] <-> dADP [cytosol] + dCDP [mitochondria]
   Genes: SLC25A19

3678. MAR06335
   ADP [mitochondria] + dADP [cytosol] -> ADP [cytosol] + dADP [mitochondria]
   Genes: SLC25A19
   Evidence: PMID 14598172

3679. MAR07806
   dADP [mitochondria] + dGDP [cytosol] <-> dADP [cytosol] + dGDP [mitochondria]
   Genes: SLC25A19

3680. MAR07812
   dADP [cytosol] + dUDP [mitochondria] <-> dADP [mitochondria] + dUDP [cytosol]
   Genes: SLC25A19

3681. MAR07820
   dADP [cytosol] + dTDP [mitochondria] <-> dADP [mitochondria] + dTDP [cytosol]
   Genes: SLC25A19

3682. MAR07831
   dADP [mitochondria] + dUTP [cytosol] -> dADP [cytosol] + dUTP [mitochondria]
   Genes: SLC25A19

3683. MAR07838
   dADP [mitochondria] + dTTP [cytosol] -> dADP [cytosol] + dTTP [mitochondria]
   Genes: SLC25A19

3684. MAR07844
   dADP [mitochondria] + dCTP [cytosol] -> dADP [cytosol] + dCTP [mitochondria]
   Genes: SLC25A19

3685. MAR07847
   dADP [mitochondria] + dGTP [cytosol] -> dADP [cytosol] + dGTP [mitochondria]
   Genes: SLC25A19

3686. MAR07854
   dADP [mitochondria] + dATP [cytosol] -> dADP [cytosol] + dATP [mitochondria]
   Genes: SLC25A19

3687. MAR07808
   dTDP [cytosol] + dUDP [mitochondria] <-> dTDP [mitochondria] + dUDP [cytosol]
   Genes: SLC25A19

3688. MAR07818
   dGDP [cytosol] + dTDP [mitochondria] <-> dGDP [mitochondria] + dTDP [cytosol]
   Genes: SLC25A19

3689. MAR07810
   dGDP [cytosol] + dUDP [mitochondria] <-> dGDP [mitochondria] + dUDP [cytosol]
   Genes: SLC25A19

3690. MAR07824
   dCDP [mitochondria] + dGDP [cytosol] <-> dCDP [cytosol] + dGDP [mitochondria]
   Genes: SLC25A19

3691. MAR07814
   dCDP [cytosol] + dUDP [mitochondria] <-> dCDP [mitochondria] + dUDP [cytosol]
   Genes: SLC25A19

3692. MAR07822
   dCDP [cytosol] + dTDP [mitochondria] <-> dCDP [mitochondria] + dTDP [cytosol]
   Genes: SLC25A19

3693. MAR07830
   dATP [cytosol] + dCDP [mitochondria] -> dATP [mitochondria] + dCDP [cytosol]
   Genes: SLC25A19

3694. MAR07825
   ADP [mitochondria] + dCDP [cytosol] -> ADP [cytosol] + dCDP [mitochondria]
   Genes: SLC25A19

3695. MAR07832
   dCDP [mitochondria] + dUTP [cytosol] -> dCDP [cytosol] + dUTP [mitochondria]
   Genes: SLC25A19

3696. MAR07826
   ATP [mitochondria] + dCDP [cytosol] -> ATP [cytosol] + dCDP [mitochondria]
   Genes: SLC25A19

3697. MAR07840
   dCDP [mitochondria] + dTTP [cytosol] -> dCDP [cytosol] + dTTP [mitochondria]
   Genes: SLC25A19

3698. MAR07841
   dCDP [mitochondria] + dCTP [cytosol] -> dCDP [cytosol] + dCTP [mitochondria]
   Genes: SLC25A19

3699. MAR07852
   dCDP [mitochondria] + dGTP [cytosol] -> dCDP [cytosol] + dGTP [mitochondria]
   Genes: SLC25A19

3700. MAR07815
   ATP [mitochondria] + dTDP [cytosol] -> ATP [cytosol] + dTDP [mitochondria]
   Genes: SLC25A19

3701. MAR07827
   dTDP [mitochondria] + dUTP [cytosol] -> dTDP [cytosol] + dUTP [mitochondria]
   Genes: SLC25A19

3702. MAR07816
   ADP [mitochondria] + dTDP [cytosol] -> ADP [cytosol] + dTDP [mitochondria]
   Genes: SLC25A19

3703. MAR07836
   dTDP [mitochondria] + dTTP [cytosol] -> dTDP [cytosol] + dTTP [mitochondria]
   Genes: SLC25A19

3704. MAR07856
   dTDP [cytosol] -> dTDP [nucleus] Closed in the default model.

3705. MAR07848
   dATP [cytosol] + dTDP [mitochondria] -> dATP [mitochondria] + dTDP [cytosol]
   Genes: SLC25A19

3706. MAR07850
   dGTP [cytosol] + dTDP [mitochondria] -> dGTP [mitochondria] + dTDP [cytosol]
   Genes: SLC25A19

3707. MAR06334
   ATP [mitochondria] + dUDP [cytosol] -> ATP [cytosol] + dUDP [mitochondria]
   Genes: SLC25A19
   Evidence: PMID 14598172

3708. MAR07828
   dUDP [mitochondria] + dUTP [cytosol] -> dUDP [cytosol] + dUTP [mitochondria]
   Genes: SLC25A19

3709. MAR06337
   ADP [mitochondria] + dUDP [cytosol] -> ADP [cytosol] + dUDP [mitochondria]
   Genes: SLC25A19
   Evidence: PMID 14598172

3710. MAR07835
   dTTP [cytosol] + dUDP [mitochondria] -> dTTP [mitochondria] + dUDP [cytosol]
   Genes: SLC25A19

3711. MAR07858
   dUDP [cytosol] -> dUDP [nucleus] Closed in the default model.

3712. MAR07839
   dATP [cytosol] + dUDP [mitochondria] -> dATP [mitochondria] + dUDP [cytosol]
   Genes: SLC25A19

3713. MAR07842
   dCTP [cytosol] + dUDP [mitochondria] -> dCTP [mitochondria] + dUDP [cytosol]
   Genes: SLC25A19

3714. MAR07849
   dGTP [cytosol] + dUDP [mitochondria] -> dGTP [mitochondria] + dUDP [cytosol]
   Genes: SLC25A19

3715. MAR07829
   dGDP [mitochondria] + dUTP [cytosol] -> dGDP [cytosol] + dUTP [mitochondria]
   Genes: SLC25A19

3716. MAR06333
   ATP [mitochondria] + dGDP [cytosol] -> ATP [cytosol] + dGDP [mitochondria]
   Genes: SLC25A19
   Evidence: PMID 14598172

3717. MAR07837
   dGDP [mitochondria] + dTTP [cytosol] -> dGDP [cytosol] + dTTP [mitochondria]
   Genes: SLC25A19

3718. MAR06336
   ADP [mitochondria] + dGDP [cytosol] -> ADP [cytosol] + dGDP [mitochondria]
   Genes: SLC25A19
   Evidence: PMID 14598172

3719. MAR07843
   dCTP [cytosol] + dGDP [mitochondria] -> dCTP [mitochondria] + dGDP [cytosol]
   Genes: SLC25A19

3720. MAR07851
   dGDP [mitochondria] + dGTP [cytosol] -> dGDP [cytosol] + dGTP [mitochondria]
   Genes: SLC25A19

3721. MAR07853
   dATP [cytosol] + dGDP [mitochondria] -> dATP [mitochondria] + dGDP [cytosol]
   Genes: SLC25A19

3722. MAR09179
   D-ornithine [cytosol] -> D-ornithine [peroxisome] Closed in the default model.

3723. Transport of Ornithine, Peroxisomal
   D-ornithine [peroxisome] + H+ [cytosol] <-> D-ornithine [cytosol] + H+ [peroxisome]
   Evidence: PMID 12807890

3724. MAR05424
   N-acetylneuraminate [cytosol] <-> N-acetylneuraminate [nucleus]

3725. MAR08828
   PI pool [cytosol] <-> PI pool [nucleus]

3726. MAR08894
   GMP [cytosol] -> GMP [nucleus] Closed in the default model.

3727. MAR07196
   H+ [cytosol] + N-acetylneuraminate [cytosol] <-> H+ [lysosome] + N-acetylneuraminate [lysosome]
   Genes: SLC17A5

3728. MAR07727
   GMP [cytosol] -> GMP [lysosome] Closed in the default model.

3729. MAR07331
   GMP [cytosol] <-> GMP [Golgi apparatus]

3730. MAR07733
   GDP-L-fucose [cytosol] + GMP [Golgi apparatus] <-> GDP-L-fucose [Golgi apparatus] + GMP [cytosol]
   Genes: SLC35C1

3731. MAR01672
   7alpha-hydroxycholest-4-en-3-one [cytosol] -> 7alpha-hydroxycholest-4-en-3-one [endoplasmic reticulum]
   Evidence: PMID 12543708 Closed in the default model.

3732. Active Transport
   7alpha-hydroxycholest-4-en-3-one [endoplasmic reticulum] + ATP [endoplasmic reticulum] + H2O [endoplasmic reticulum] -> 7alpha-hydroxycholest-4-en-3-one [cytosol] + ADP [endoplasmic reticulum] + H+ [endoplasmic reticulum] + Pi [endoplasmic reticulum]
   Evidence: PMID 12543708 Closed in the default model.

3733. Transport of 7Alpha-Hydroxycholest-4-En-3-One, Active Transport
   7alpha-hydroxycholest-4-en-3-one [cytosol] + ATP [cytosol] + H2O [cytosol] -> ADP [cytosol] + H+ [cytosol] + Pi [cytosol] + 7alpha-hydroxycholest-4-en-3-one [extracellular]
   Genes: ABCB11 or ABCC3 or ABCC11
   Evidence: PMID 19498215 Closed in the default model.

3734. Transport of 7Alpha-Hydroxycholest-4-En-3-One, Sodium Symport
   7alpha-hydroxycholest-4-en-3-one [cytosol] + Na+ [cytosol] -> Na+ [extracellular] + 7alpha-hydroxycholest-4-en-3-one [extracellular]
   Genes: SLC10A1
   Evidence: PMID 19498215 Closed in the default model.

3735. MAR05203
   apoB100 [cytosol] -> apoB100 [endoplasmic reticulum]
   Evidence: PMID 12006608 Closed in the default model.

3736. MAR05211
   apoE [cytosol] -> apoE [endoplasmic reticulum]
   Evidence: PMID 12006608 Closed in the default model.

3737. MAR09177
   etiocholanolone [cytosol] <-> etiocholanolone [endoplasmic reticulum]

3738. Transport of 3Alpha-Hydroxy-5Beta-Androstan-17-One, Endoplasmatic Reticulum
   ATP [cytosol] + etiocholanolone [endoplasmic reticulum] + H2O [cytosol] -> ADP [cytosol] + etiocholanolone [cytosol] + H+ [cytosol] + Pi [cytosol]
   Evidence: PMID 15290871 Closed in the default model.

3739. Transport of 3Alpha-Hydroxy-5Beta-Androstan-17-One, Extracellular
   ATP [cytosol] + etiocholanolone [cytosol] + H2O [cytosol] -> ADP [cytosol] + etiocholanolone [extracellular] + H+ [cytosol] + Pi [cytosol]
   Genes: ABCB1
   Evidence: PMID 15290871 Closed in the default model.

3740. Transport of Pristanoyl Coenzyme A, Peroxisomal
   Pristanoyl Coenzyme A [peroxisome] -> Pristanoyl Coenzyme A [cytosol] Closed in the default model.

3741. Transport of Pristanoylcoa from Cytosol to Peroxisomes.
   ATP [cytosol] + H2O [cytosol] + Pristanoyl Coenzyme A [cytosol] -> ADP [cytosol] + H+ [cytosol] + Pi [cytosol] + Pristanoyl Coenzyme A [peroxisome]
   Genes: ABCD3
   Evidence: PMID 11356164

3742. Phosphatidylserine Flippase
   ATP [cytosol] + H2O [cytosol] + PS-LD pool [extracellular] -> ADP [cytosol] + H+ [cytosol] + Pi [cytosol] + PS-LD pool [cytosol]
   Genes: ATP8A1 or ATP10A
   Evidence: PMID 10198212, 10856717, 11353404 Closed in the default model.

3743. Phosphatidylserine Flippase
   ATP [cytosol] + H2O [cytosol] + PS-LD pool [cytosol] -> ADP [cytosol] + H+ [cytosol] + Pi [cytosol] + PS-LD pool [mitochondria]
   Genes: ATP8A1 or ATP10A
   Evidence: PMID 10198212, 10856717, 11353404

3744. Transport of Phosphatidylserine, EC 2.7.8.8
   PS-LD pool [extracellular] <-> PS-LD pool [cytosol]

3745. Phosphatidylserine Transport by ABCa1
   ATP [cytosol] + H2O [cytosol] + PS-LD pool [cytosol] -> ADP [cytosol] + H+ [cytosol] + Pi [cytosol] + PS-LD pool [extracellular]
   Genes: ABCA1 Closed in the default model.

3746. Cholesterol Ester Transporter
   cholesterol-ester pool [extracellular] <-> cholesterol-ester pool [cytosol]
   Evidence: PMID 12840657

3747. Transport of Cholesterol Ester
   cholesterol-ester pool [cytosol] -> cholesterol-ester pool [extracellular] Closed in the default model.

3748. Free Diffusion
   HCO3- [cytosol] -> HCO3- [mitochondria]
   Evidence: PMID 911815 Closed in the default model.

3749. Release of B12 by SIMPle Diffusion
   cobamide-coenzyme [cytosol] -> cobamide-coenzyme [extracellular] Closed in the default model.

3750. Transport of Adenosylcobalamin into the Intestine
   cobamide-coenzyme [extracellular] -> cobamide-coenzyme [cytosol]
   Genes: CUBN and CBLIF and AMN
   Evidence: PMID 19832808 Closed in the default model.

3751. Transport of Glycylproline by the Apical Pept1 Amino Acid Transporters
   H+ [extracellular] + Glycylproline [extracellular] -> H+ [cytosol] + Glycylproline [cytosol]
   Genes: SLC15A1
   Evidence: PMID 7858848, 14965252, 14977407, 10330047 Closed in the default model.

3752. Transport of Glycylproline
   Glycylproline [cytosol] <-> Glycylproline [extracellular]
   Evidence: PMID 24870542

3753. Transport of Leucylleucine by the Apical Pept1 Amino Acid Transporters
   H+ [extracellular] + Leucylleucine [extracellular] -> H+ [cytosol] + Leucylleucine [cytosol]
   Genes: SLC15A1
   Evidence: PMID 7858848, 14965252, 14977407, 10330047 Closed in the default model.

3754. Transport of Leucylleucine, Reversible
   Leucylleucine [cytosol] <-> Leucylleucine [extracellular]
   Evidence: PMID 24870542

3755. Transport of Prolylglycine by the Apical Pept1 Amino Acid Transporters
   H+ [extracellular] + L-Prolinylglycine [extracellular] -> H+ [cytosol] + L-Prolinylglycine [cytosol]
   Genes: SLC15A1
   Evidence: PMID 7858848, 14965252, 14977407, 10330047 Closed in the default model.

3756. Transport of Prolylglycine
   L-Prolinylglycine [cytosol] <-> L-Prolinylglycine [extracellular]
   Evidence: PMID 24870542

3757. Vitamin Transport by ABCa4
   ATP [cytosol] + H2O [cytosol] + retinal [extracellular] -> ADP [cytosol] + H+ [cytosol] + Pi [cytosol] + retinal [cytosol]
   Genes: ABCA4 Closed in the default model.

3758. Transport of Retinal
   retinal [cytosol] <-> retinal [extracellular]
   Evidence: PMID 24870542

3759. Transport of O-Propanoylcarnitine
   Na+ [cytosol] + O-propanoylcarnitine [cytosol] -> Na+ [extracellular] + O-propanoylcarnitine [extracellular]
   Genes: SLC22A5 Closed in the default model.

3760. Transport of O-Propanoylcarnitine, Sodium Symport
   O-propanoylcarnitine [cytosol] <-> O-propanoylcarnitine [extracellular]

3761. Transport of O-Propanoylcarnitine
   O-propanoylcarnitine [extracellular] -> O-propanoylcarnitine [cytosol] Closed in the default model.

3762. Transport of 6Z,9Z-Octadecadienoylcarnitine
   (6Z,9Z)-octadecadienoylcarnitine [cytosol] + Na+ [cytosol] -> Na+ [extracellular] + (6Z,9Z)-octadecadienoylcarnitine [extracellular]
   Genes: SLC22A5 Closed in the default model.

3763. Transport of 6Z,9Z-Octadecadienoylcarnitine
   (6Z,9Z)-octadecadienoylcarnitine [extracellular] <-> (6Z,9Z)-octadecadienoylcarnitine [cytosol]

3764. Transport of L-Oleoylcarnitine
   Na+ [cytosol] + octadecenoylcarnitine(5) [cytosol] -> Na+ [extracellular] + octadecenoylcarnitine(5) [extracellular]
   Genes: SLC22A5 Closed in the default model.

3765. Transport of L-Oleoylcarnitine
   octadecenoylcarnitine(5) [extracellular] <-> octadecenoylcarnitine(5) [cytosol]

3766. Transport of O-Octadecanoyl-R-Carnitine
   Na+ [cytosol] + stearoylcarnitine [cytosol] -> Na+ [extracellular] + stearoylcarnitine [extracellular]
   Genes: SLC22A5 Closed in the default model.

3767. Transport of O-Octadecanoyl-R-Carnitine
   stearoylcarnitine [extracellular] <-> stearoylcarnitine [cytosol]

3768. Transport of Palmitoleoyl-Carnitine
   Na+ [cytosol] + palmitoleoyl-carnitine [cytosol] -> Na+ [extracellular] + palmitoleoyl-carnitine [extracellular]
   Genes: SLC22A5 Closed in the default model.

3769. Transport of Palmitoleoyl-Carnitine
   palmitoleoyl-carnitine [extracellular] <-> palmitoleoyl-carnitine [cytosol]

3770. Transport of Elaidic Carnitine, Sodium Symport, EC 3.1.1.4
   (9E)-octadecenoylcarnitine [cytosol] + Na+ [cytosol] -> Na+ [extracellular] + (9E)-octadecenoylcarnitine [extracellular] Closed in the default model.

3771. Transport of Elaidic Carnitine
   (9E)-octadecenoylcarnitine [extracellular] <-> (9E)-octadecenoylcarnitine [cytosol]

3772. Transport of Elaidic Carnitine by Diffusion
   (9E)-octadecenoylcarnitine [cytosol] -> (9E)-octadecenoylcarnitine [extracellular] Closed in the default model.

3773. Transport of Tetradecanoyl Carnitine, Sodium Symport, EC 3.1.1.4
   Na+ [cytosol] + tetradecenoylcarnitine(5) [cytosol] -> Na+ [extracellular] + tetradecenoylcarnitine(5) [extracellular] Closed in the default model.

3774. Transport of Tetradecanoyl Carnitine
   tetradecenoylcarnitine(5) [extracellular] <-> tetradecenoylcarnitine(5) [cytosol]

3775. Transport of 12-Hydroperoxyeicosa-5, 8, 10, 14-Tetraenoate, by FATP, EC 3.1.1.4
   12(S)-HPETE [cytosol] + ATP [cytosol] + H2O [cytosol] -> 12(S)-HPETE [extracellular] + ADP [cytosol] + H+ [cytosol] + Pi [cytosol]
   Evidence: PMID 9831619, 5555776, 23104810 Closed in the default model.

3776. Transport of 12-Hydroperoxyeicosa-5, 8, 10, 14-Tetraenoate, by Diffusion
   12(S)-HPETE [extracellular] -> 12(S)-HPETE [cytosol]
   Evidence: PMID 17494091, 17164132, 8593700

3777. Transport of 15(S)-HPETE, Active Transport, EC 3.1.1.4
   15(S)-HPETE [cytosol] + ATP [cytosol] + H2O [cytosol] -> ADP [cytosol] + H+ [cytosol] + Pi [cytosol] + 15(S)-HPETE [extracellular]
   Evidence: PMID 23104810 Closed in the default model.

3778. Transport of 15(S)-HPETE, Diffusion
   15(S)-HPETE [extracellular] -> 15(S)-HPETE [cytosol]
   Evidence: PMID 17494091, 17164132, 8593700

3779. Transport of 5-Amino-4-Oxopentanoate, Proton Symport, EC 3.1.1.4
   5-aminolevulinate [cytosol] + 2 H+ [cytosol] <-> 2 H+ [extracellular] + 5-aminolevulinate [extracellular]
   Evidence: PMID 11752223

3780. 5-Aminolevulinate Transport in via Proton Symport
   H+ [extracellular] + 5-aminolevulinate [extracellular] -> 5-aminolevulinate [cytosol] + H+ [cytosol]
   Evidence: PMID 21749716 Closed in the default model.

3781. Transport of 11, 12-EET, FATP
   11,12-EET [cytosol] + ATP [cytosol] + H2O [cytosol] -> ADP [cytosol] + H+ [cytosol] + Pi [cytosol] + 11,12-EET [extracellular]
   Evidence: PMID 23104810 Closed in the default model.

3782. Transport of 11, 12-EET, Diffusion
   11,12-EET [extracellular] -> 11,12-EET [cytosol]
   Evidence: PMID 17494091, 17164132, 8593700

3783. Transport of 14, 15-EET, Active Transport
   14,15-EET [cytosol] + ATP [cytosol] + H2O [cytosol] -> ADP [cytosol] + H+ [cytosol] + Pi [cytosol] + 14,15-EET [extracellular]
   Evidence: PMID 9831619, 5555776, 23104810 Closed in the default model.

3784. Transport of 14, 15-EET, Diffusion
   14,15-EET [extracellular] -> 14,15-EET [cytosol]
   Evidence: PMID 17494091, 17164132, 8593700

3785. Transport of 12S-HHT, FATP
   12(S)-HHT [cytosol] + ATP [cytosol] + H2O [cytosol] -> ADP [cytosol] + H+ [cytosol] + Pi [cytosol] + 12(S)-HHT [extracellular]
   Evidence: PMID 24653705, 9831619, 5555776, 23104810

3786. Transport of 12S-HHT by Diffusion
   12(S)-HHT [extracellular] -> 12(S)-HHT [cytosol]
   Evidence: PMID 17494091, 17164132, 8593700 Closed in the default model.

3787. Transport of 15-Hydroxy- (8Z, 11Z, 13E)-Eicosatrienoate, Active Transport
   15(S)-HETrE [cytosol] + ATP [cytosol] + H2O [cytosol] -> ADP [cytosol] + H+ [cytosol] + Pi [cytosol] + 15(S)-HETrE [extracellular]
   Evidence: PMID 24653705, 9831619, 5555776, 23104810

3788. Transport of 15-Hydroxy- (8Z, 11Z, 13E)-Eicosatrienoate, Active
   ATP [cytosol] + H2O [cytosol] + 15(S)-HETrE [extracellular] -> 15(S)-HETrE [cytosol] + ADP [cytosol] + H+ [cytosol] + Pi [cytosol]
   Genes: SLC27A5 or SLC27A6 or SLC27A1 or SLC27A2 or SLC27A3 or SLC27A4
   Evidence: PMID 16868315, 17901542, 16357361, 17495600 Closed in the default model.

3789. Transport of 15(S)-HEPE, Active Transport
   15(S)-HEPE [cytosol] + ATP [cytosol] + H2O [cytosol] -> ADP [cytosol] + H+ [cytosol] + Pi [cytosol] + 15(S)-HEPE [extracellular]
   Evidence: PMID 24653705, 9831619, 5555776, 23104810 Closed in the default model.

3790. Transport of 15(S)-HEPE, Diffusion
   15(S)-HEPE [extracellular] -> 15(S)-HEPE [cytosol]
   Evidence: PMID 17494091, 17164132, 8593700

3791. Transport of 14, 15-DIHETE, Active Transport
   14,15-DiHETE [cytosol] + ATP [cytosol] + H2O [cytosol] -> ADP [cytosol] + H+ [cytosol] + Pi [cytosol] + 14,15-DiHETE [extracellular]
   Evidence: PMID 24653705, 9831619, 5555776, 23104810 Closed in the default model.

3792. Transport of 14, 15-DIHETE, Diffusion
   14,15-DiHETE [extracellular] -> 14,15-DiHETE [cytosol]
   Evidence: PMID 17494091, 17164132, 8593700

3793. Malonate Transport, Antiport with Chloride
   chloride [extracellular] + malonate [cytosol] -> chloride [cytosol] + malonate [extracellular]
   Evidence: PMID 3627105 Closed in the default model.